Transport reactions in Homo sapiens (part 3 of 15)
Subsystem of ecModel_batch (SysBioChalmers/EnzymeConstrained_humanModels), a genome-scale metabolic model of Homo sapiens. It holds 3328 reactions and 348 genes.

468. (reversible) (HMR_4930_REV)
   H+ [peroxisome] + pyruvate [peroxisome] → H+ [cytosol] + pyruvate [cytosol]
   Genes: SLC16A7 or SLC16A3 or SLC16A4 or SLC16A5

469. (reversible) (HMR_6000_REV)
   acetoacetate [extracellular] + pyruvate [cytosol] → acetoacetate [cytosol] + pyruvate [extracellular]
   Genes: SLC16A7 or SLC16A3 or SLC16A4 or SLC16A5

470. HMR_6003
   acetoacetate [cytosol] + propanoate [extracellular] → acetoacetate [extracellular] + propanoate [cytosol]
   Genes: SLC16A7 or SLC16A3 or SLC16A4 or SLC16A5

471. HMR_6025
   acetoacetate [extracellular] + AKG [cytosol] → acetoacetate [cytosol] + AKG [extracellular]
   Genes: SLC16A7 or SLC16A3 or SLC16A4 or SLC16A5

472. HMR_6046
   acetoacetate [cytosol] + butyrate [extracellular] → acetoacetate [extracellular] + butyrate [cytosol]
   Genes: SLC16A7 or SLC16A3 or SLC16A4 or SLC16A5

473. (reversible) (HMR_6002_REV)
   acetoacetate [extracellular] + formate [cytosol] → acetoacetate [cytosol] + formate [extracellular]
   Genes: SLC16A7 or SLC16A3 or SLC16A4 or SLC16A5

474. (reversible) (HMR_6001_REV)
   acetate [extracellular] + acetoacetate [cytosol] → acetate [cytosol] + acetoacetate [extracellular]
   Genes: SLC16A7 or SLC16A3 or SLC16A4 or SLC16A5

475. HMR_6031
   acetate [cytosol] + formate [extracellular] → acetate [extracellular] + formate [cytosol]
   Genes: SLC16A7 or SLC16A3 or SLC16A4 or SLC16A5

476. HMR_6033
   acetate [extracellular] + L-lactate [cytosol] → acetate [cytosol] + L-lactate [extracellular]
   Genes: SLC16A7 or SLC16A3 or SLC16A4 or SLC16A5

477. HMR_6032
   acetate [cytosol] + propanoate [extracellular] → acetate [extracellular] + propanoate [cytosol]
   Genes: SLC16A7 or SLC16A3 or SLC16A4 or SLC16A5

478. (reversible) (HMR_6015_REV)
   acetate [extracellular] + pyruvate [cytosol] → acetate [cytosol] + pyruvate [extracellular]
   Genes: SLC16A7 or SLC16A3 or SLC16A4 or SLC16A5

479. HMR_6034
   acetate [cytosol] + butyrate [extracellular] → acetate [extracellular] + butyrate [cytosol]
   Genes: SLC16A7 or SLC16A3 or SLC16A4 or SLC16A5

480. (reversible) (HMR_6031_REV)
   acetate [extracellular] + formate [cytosol] → acetate [cytosol] + formate [extracellular]
   Genes: SLC16A7 or SLC16A3 or SLC16A4 or SLC16A5

481. HMR_6035
   acetate [cytosol] + retinoate [extracellular] → acetate [extracellular] + retinoate [cytosol]
   Genes: SLC16A7 or SLC16A3 or SLC16A4 or SLC16A5

482. (reversible) (HMR_6032_REV)
   acetate [extracellular] + propanoate [cytosol] → acetate [cytosol] + propanoate [extracellular]
   Genes: SLC16A7 or SLC16A3 or SLC16A4 or SLC16A5

483. HMR_5292
   acetate [cytosol] → acetate [mitochondria]
   Genes: SLC16A13

484. (reversible) (HMR_5292_REV)
   acetate [mitochondria] → acetate [cytosol]
   Genes: SLC16A13

485. HMR_8496
   acetate [cytosol] → acetate [Golgi apparatus]
   Genes: SLC16A13

486. (reversible) (HMR_8496_REV)
   acetate [Golgi apparatus] → acetate [cytosol]
   Genes: SLC16A13

487. (reversible) (HMR_6022_REV)
   acetate [cytosol] + AKG [extracellular] → acetate [extracellular] + AKG [cytosol]
   Genes: SLC16A7 or SLC16A3 or SLC16A4 or SLC16A5

488. (reversible) (HMR_6034_REV)
   acetate [extracellular] + butyrate [cytosol] → acetate [cytosol] + butyrate [extracellular]
   Genes: SLC16A7 or SLC16A3 or SLC16A4 or SLC16A5

489. (reversible) (HMR_6033_REV)
   acetate [cytosol] + L-lactate [extracellular] → acetate [extracellular] + L-lactate [cytosol]
   Genes: SLC16A7 or SLC16A3 or SLC16A4 or SLC16A5

490. (reversible) (HMR_6035_REV)
   acetate [extracellular] + retinoate [cytosol] → acetate [cytosol] + retinoate [extracellular]
   Genes: SLC16A7 or SLC16A3 or SLC16A4 or SLC16A5

491. HMR_6028
   AKG [cytosol] + retinoate [extracellular] → AKG [extracellular] + retinoate [cytosol]
   Genes: SLC16A7 or SLC16A3 or SLC16A4 or SLC16A5

492. HMR_5992
   AKG [extracellular] + 3 Na+ [extracellular] → AKG [cytosol] + 3 Na+ [cytosol]
   Genes: SLC13A3

493. HMR_6023
   AKG [cytosol] + formate [extracellular] → AKG [extracellular] + formate [cytosol]
   Genes: SLC16A7 or SLC16A3 or SLC16A4 or SLC16A5

494. (reversible) (HMR_6014_REV)
   AKG [extracellular] + pyruvate [cytosol] → AKG [cytosol] + pyruvate [extracellular]
   Genes: SLC16A7 or SLC16A3 or SLC16A4 or SLC16A5

495. HMR_6024
   AKG [cytosol] + propanoate [extracellular] → AKG [extracellular] + propanoate [cytosol]
   Genes: SLC16A7 or SLC16A3 or SLC16A4 or SLC16A5

496. (reversible) (HMR_6023_REV)
   AKG [extracellular] + formate [cytosol] → AKG [cytosol] + formate [extracellular]
   Genes: SLC16A7 or SLC16A3 or SLC16A4 or SLC16A5

497. HMR_6026
   AKG [cytosol] + L-lactate [extracellular] → AKG [extracellular] + L-lactate [cytosol]
   Genes: SLC16A7 or SLC16A3 or SLC16A4 or SLC16A5

498. (reversible) (HMR_6024_REV)
   AKG [extracellular] + propanoate [cytosol] → AKG [cytosol] + propanoate [extracellular]
   Genes: SLC16A7 or SLC16A3 or SLC16A4 or SLC16A5

499. HMR_6027
   AKG [cytosol] + butyrate [extracellular] → AKG [extracellular] + butyrate [cytosol]
   Genes: SLC16A7 or SLC16A3 or SLC16A4 or SLC16A5

500. (reversible) (HMR_6025_REV)
   acetoacetate [cytosol] + AKG [extracellular] → acetoacetate [extracellular] + AKG [cytosol]
   Genes: SLC16A7 or SLC16A3 or SLC16A4 or SLC16A5

501. (reversible) (HMR_6003_REV)
   acetoacetate [extracellular] + propanoate [cytosol] → acetoacetate [cytosol] + propanoate [extracellular]
   Genes: SLC16A7 or SLC16A3 or SLC16A4 or SLC16A5

502. (reversible) (HMR_6004_REV)
   acetoacetate [cytosol] + L-lactate [extracellular] → acetoacetate [extracellular] + L-lactate [cytosol]
   Genes: SLC16A7 or SLC16A3 or SLC16A4 or SLC16A5

503. (reversible) (HMR_6005_REV)
   acetoacetate [extracellular] + retinoate [cytosol] → acetoacetate [cytosol] + retinoate [extracellular]
   Genes: SLC16A7 or SLC16A3 or SLC16A4 or SLC16A5

504. HMR_6040
   formate [cytosol] + retinoate [extracellular] → formate [extracellular] + retinoate [cytosol]
   Genes: SLC16A7 or SLC16A3 or SLC16A4 or SLC16A5

505. HMR_6038
   formate [extracellular] + L-lactate [cytosol] → formate [cytosol] + L-lactate [extracellular]
   Genes: SLC16A7 or SLC16A3 or SLC16A4 or SLC16A5

506. HMR_6016
   formate [cytosol] + pyruvate [extracellular] → formate [extracellular] + pyruvate [cytosol]
   Genes: SLC16A7 or SLC16A3 or SLC16A4 or SLC16A5

507. HMR_6039
   butyrate [cytosol] + formate [extracellular] → butyrate [extracellular] + formate [cytosol]
   Genes: SLC16A7 or SLC16A3 or SLC16A4 or SLC16A5

508. HMR_6048
   butyrate [extracellular] + L-lactate [cytosol] → butyrate [cytosol] + L-lactate [extracellular]
   Genes: SLC16A7 or SLC16A3 or SLC16A4 or SLC16A5

509. HMR_6019
   butyrate [cytosol] + pyruvate [extracellular] → butyrate [extracellular] + pyruvate [cytosol]
   Genes: SLC16A7 or SLC16A3 or SLC16A4 or SLC16A5

510. (reversible) (HMR_6019_REV)
   butyrate [extracellular] + pyruvate [cytosol] → butyrate [cytosol] + pyruvate [extracellular]
   Genes: SLC16A7 or SLC16A3 or SLC16A4 or SLC16A5

511. HMR_6043
   butyrate [cytosol] + propanoate [extracellular] → butyrate [extracellular] + propanoate [cytosol]
   Genes: SLC16A7 or SLC16A3 or SLC16A4 or SLC16A5

512. (reversible) (HMR_6039_REV)
   butyrate [extracellular] + formate [cytosol] → butyrate [cytosol] + formate [extracellular]
   Genes: SLC16A7 or SLC16A3 or SLC16A4 or SLC16A5

513. HMR_6051
   butyrate [cytosol] + retinoate [extracellular] → butyrate [extracellular] + retinoate [cytosol]
   Genes: SLC16A7 or SLC16A3 or SLC16A4 or SLC16A5

514. (reversible) (HMR_6043_REV)
   butyrate [extracellular] + propanoate [cytosol] → butyrate [cytosol] + propanoate [extracellular]
   Genes: SLC16A7 or SLC16A3 or SLC16A4 or SLC16A5

515. (reversible) (HMR_6027_REV)
   AKG [extracellular] + butyrate [cytosol] → AKG [cytosol] + butyrate [extracellular]
   Genes: SLC16A7 or SLC16A3 or SLC16A4 or SLC16A5

516. HMR_4851
   AKG [cytosol] + succinate [mitochondria] → AKG [mitochondria] + succinate [cytosol]
   Genes: SLC25A10

517. HMR_6289
   AKG [mitochondria] + H+ [cytosol] + isocitrate [cytosol] → AKG [cytosol] + H+ [mitochondria] + isocitrate [mitochondria]
   Genes: SLC25A1

518. HMR_4852
   AKG [cytosol] + malate [mitochondria] → AKG [mitochondria] + malate [cytosol]
   Genes: SLC25A11

519. HMR_6293
   AKG [mitochondria] + cis-aconitate [cytosol] + H+ [cytosol] → AKG [cytosol] + cis-aconitate [mitochondria] + H+ [mitochondria]
   Genes: SLC25A1

520. HMR_6330
   AKG [cytosol] + Pi [mitochondria] → AKG [mitochondria] + Pi [cytosol]
   Genes: SLC25A10

521. (reversible) (HMR_4851_REV)
   AKG [mitochondria] + succinate [cytosol] → AKG [cytosol] + succinate [mitochondria]
   Genes: SLC25A10

522. HMR_6391
   AKG [cytosol] + GSH [mitochondria] → AKG [mitochondria] + GSH [cytosol]
   Genes: SLC25A11

523. (reversible) (HMR_4852_REV)
   AKG [mitochondria] + malate [cytosol] → AKG [cytosol] + malate [mitochondria]
   Genes: SLC25A11

524. HMR_0713
   AKG [cytosol] + isocitrate [peroxisome] → AKG [peroxisome] + isocitrate [cytosol]
   Genes: HIF1A

525. HMR_6290
   H+ [cytosol] + isocitrate [cytosol] + succinate [mitochondria] → H+ [mitochondria] + isocitrate [mitochondria] + succinate [cytosol]
   Genes: SLC25A1

526. HMR_6277
   cis-aconitate [cytosol] + isocitrate [mitochondria] → cis-aconitate [mitochondria] + isocitrate [cytosol]
   Genes: SLC25A1

527. HMR_6298
   cis-aconitate [mitochondria] + PEP [cytosol] → cis-aconitate [cytosol] + PEP [mitochondria]
   Genes: SLC25A1

528. HMR_6276
   cis-aconitate [cytosol] + citrate [mitochondria] → cis-aconitate [mitochondria] + citrate [cytosol]
   Genes: SLC25A1

529. Mitochondrial Carrier (Mc) Tcdb:2.A.29.7.2 (r2377)
   AKG [cytosol] + cis-aconitate [mitochondria] → AKG [mitochondria] + cis-aconitate [cytosol]
   Genes: SLC25A1

530. (reversible) (HMR_6330_REV)
   AKG [mitochondria] + Pi [cytosol] → AKG [cytosol] + Pi [mitochondria]
   Genes: SLC25A10

531. Mitochondrial Carrier (Mc) Tcdb:2.A.29.7.2 (r1147)
   AKG [cytosol] + isocitrate [mitochondria] → AKG [mitochondria] + isocitrate [cytosol]
   Genes: SLC25A1

532. (reversible) (HMR_6391_REV)
   AKG [mitochondria] + GSH [cytosol] → AKG [cytosol] + GSH [mitochondria]
   Genes: SLC25A11

533. Mitochondrial Carrier (Mc) Tcdb:2.A.29.7.2 (r2373)
   AKG [cytosol] + citrate [mitochondria] → AKG [mitochondria] + citrate [cytosol]
   Genes: SLC25A1

534. Mitochondrial Carrier (Mc) Tcdb:2.A.29.7.2 (reversible) (r1147_REV)
   AKG [mitochondria] + isocitrate [cytosol] → AKG [cytosol] + isocitrate [mitochondria]
   Genes: SLC25A1

535. (reversible) (HMR_6030_REV)
   2-hydroxybutyrate [extracellular] + AKG [cytosol] → 2-hydroxybutyrate [cytosol] + AKG [extracellular]
   Genes: SLC16A7 or SLC16A3 or SLC16A4 or SLC16A5

536. (reversible) (HMR_6026_REV)
   AKG [extracellular] + L-lactate [cytosol] → AKG [cytosol] + L-lactate [extracellular]
   Genes: SLC16A7 or SLC16A3 or SLC16A4 or SLC16A5

537. HMR_5998
   H+ [extracellular] + L-lactate [extracellular] → H+ [cytosol] + L-lactate [cytosol]
   Genes: SLC16A7 or SLC16A3 or SLC16A4 or SLC16A5

538. HMR_6018
   L-lactate [cytosol] + pyruvate [extracellular] → L-lactate [extracellular] + pyruvate [cytosol]
   Genes: SLC16A7 or SLC16A3 or SLC16A4 or SLC16A5

539. (reversible) (HMR_6018_REV)
   L-lactate [extracellular] + pyruvate [cytosol] → L-lactate [cytosol] + pyruvate [extracellular]
   Genes: SLC16A7 or SLC16A3 or SLC16A4 or SLC16A5

540. HMR_6042
   L-lactate [cytosol] + propanoate [extracellular] → L-lactate [extracellular] + propanoate [cytosol]
   Genes: SLC16A7 or SLC16A3 or SLC16A4 or SLC16A5

541. (reversible) (HMR_6038_REV)
   formate [cytosol] + L-lactate [extracellular] → formate [extracellular] + L-lactate [cytosol]
   Genes: SLC16A7 or SLC16A3 or SLC16A4 or SLC16A5

542. (reversible) (HMR_6016_REV)
   formate [extracellular] + pyruvate [cytosol] → formate [cytosol] + pyruvate [extracellular]
   Genes: SLC16A7 or SLC16A3 or SLC16A4 or SLC16A5

543. HMR_6037
   formate [cytosol] + propanoate [extracellular] → formate [extracellular] + propanoate [cytosol]
   Genes: SLC16A7 or SLC16A3 or SLC16A4 or SLC16A5

544. (reversible) (HMR_6037_REV)
   formate [extracellular] + propanoate [cytosol] → formate [cytosol] + propanoate [extracellular]
   Genes: SLC16A7 or SLC16A3 or SLC16A4 or SLC16A5

545. HMR_8670
   2 chloride [extracellular] + formate [cytosol] → 2 chloride [cytosol] + formate [extracellular]
   Genes: SLC26A6

546. HMR_5990
   chloride [cytosol] + K+ [cytosol] → chloride [extracellular] + K+ [extracellular]
   Genes: SLC12A7 or SLC12A4 or SLC12A6

547. HMR_4956
   2 chloride [extracellular] + K+ [extracellular] + Na+ [extracellular] → 2 chloride [cytosol] + K+ [cytosol] + Na+ [cytosol]
   Genes: SLC12A2

548. Bicarbonate Transport (HCl/ (Hcl/NaHCO3 Exchange) (NAHCO3_HCLt)
   chloride [cytosol] + H+ [cytosol] + HCO3- [extracellular] + Na+ [extracellular] → chloride [extracellular] + H+ [extracellular] + HCO3- [cytosol] + Na+ [cytosol]
   Genes: SLC4A8

549. HMR_5454
   chloride [extracellular] + 2 Na+ [extracellular] + taurine [extracellular] → chloride [cytosol] + 2 Na+ [cytosol] + taurine [cytosol]
   Genes: SLC6A6

550. HMR_5455
   chloride [extracellular] + glycine [extracellular] + 2 Na+ [extracellular] → chloride [cytosol] + glycine [cytosol] + 2 Na+ [cytosol]
   Genes: SLC6A9 or SLC6A14

551. HMR_5460
   glycine [cytosol] + serine [extracellular] → glycine [extracellular] + serine [cytosol]
   Genes: SLC7A5 or SLC3A2

552. HMR_5076
   glycine [extracellular] → glycine [cytosol]
   Genes: SLC7A2 or SLC7A5 or SLC36A1 or SLC7A1 or SLC43A1 or SLC7A7 or SLC43A2

553. HMR_5461
   glycine [cytosol] + methionine [extracellular] → glycine [extracellular] + methionine [cytosol]
   Genes: SLC7A5

554. HMR_5320
   glycine [extracellular] + Na+ [extracellular] → glycine [cytosol] + Na+ [cytosol]
   Genes: SLC38A1 or SLC38A2 or SLC38A4 or SLC6A14

555. HMR_5462
   glycine [cytosol] + tryptophan [extracellular] → glycine [extracellular] + tryptophan [cytosol]
   Genes: SLC7A5

556. HMR_5458
   alanine [cytosol] + glycine [extracellular] → alanine [extracellular] + glycine [cytosol]
   Genes: SLC7A5 or SLC3A2

557. HMR_5077
   alanine [extracellular] → alanine [cytosol]
   Genes: SLC7A2 or SLC7A5 or SLC36A1 or SLC7A1 or SLC43A1 or SLC7A7 or SLC43A2

558. HMR_5473
   alanine [cytosol] + glutamine [extracellular] → alanine [extracellular] + glutamine [cytosol]
   Genes: SLC7A5 or SLC3A2

559. HMR_5305
   alanine [extracellular] + Na+ [extracellular] → alanine [cytosol] + Na+ [cytosol]
   Genes: SLC7A2 or SLC1A5 or SLC38A1 or SLC1A4 or SLC38A2 or SLC38A4 or SLC7A1 or SLC6A14

560. HMR_5474
   alanine [cytosol] + serine [extracellular] → alanine [extracellular] + serine [cytosol]
   Genes: SLC7A5

561. HMR_5307
   alanine [extracellular] + H+ [cytosol] + 2 Na+ [extracellular] → alanine [cytosol] + H+ [extracellular] + 2 Na+ [cytosol]
   Genes: SLC38A5

562. HMR_5475
   alanine [cytosol] + methionine [extracellular] → alanine [extracellular] + methionine [cytosol]
   Genes: SLC7A5

563. HMR_5602
   alanine [extracellular] + glycine [cytosol] + Na+ [extracellular] → alanine [cytosol] + glycine [extracellular] + Na+ [cytosol]
   Genes: SLC7A6 or SLC7A5

564. HMR_5476
   alanine [cytosol] + tryptophan [extracellular] → alanine [extracellular] + tryptophan [cytosol]
   Genes: SLC7A5

565. HMR_5603
   alanine [extracellular] + glutamine [cytosol] + Na+ [extracellular] → alanine [cytosol] + glutamine [extracellular] + Na+ [cytosol]
   Genes: SLC7A6 or SLC1A5

566. HMR_5477
   alanine [cytosol] + phenylalanine [extracellular] → alanine [extracellular] + phenylalanine [cytosol]
   Genes: SLC7A5

567. HMR_5604
   alanine [extracellular] + Na+ [extracellular] + serine [cytosol] → alanine [cytosol] + Na+ [cytosol] + serine [extracellular]
   Genes: SLC7A6 or SLC1A5 or SLC1A4

568. HMR_5478
   alanine [cytosol] + tyrosine [extracellular] → alanine [extracellular] + tyrosine [cytosol]
   Genes: SLC7A5

569. HMR_5605
   alanine [extracellular] + methionine [cytosol] + Na+ [extracellular] → alanine [cytosol] + methionine [extracellular] + Na+ [cytosol]
   Genes: SLC7A6 or SLC7A5

570. HMR_5479
   alanine [cytosol] + cysteine [extracellular] → alanine [extracellular] + cysteine [cytosol]
   Genes: SLC7A5

571. HMR_5606
   alanine [extracellular] + Na+ [extracellular] + tryptophan [cytosol] → alanine [cytosol] + Na+ [cytosol] + tryptophan [extracellular]
   Genes: SLC7A6 or SLC7A5

572. HMR_5480
   alanine [cytosol] + leucine [extracellular] → alanine [extracellular] + leucine [cytosol]
   Genes: SLC7A5

573. HMR_5607
   alanine [extracellular] + Na+ [extracellular] + phenylalanine [cytosol] → alanine [cytosol] + Na+ [cytosol] + phenylalanine [extracellular]
   Genes: SLC7A6 or SLC7A5

574. HMR_5481
   alanine [cytosol] + proline [extracellular] → alanine [extracellular] + proline [cytosol]
   Genes: SLC7A5

575. HMR_5608
   alanine [extracellular] + Na+ [extracellular] + tyrosine [cytosol] → alanine [cytosol] + Na+ [cytosol] + tyrosine [extracellular]
   Genes: SLC7A6 or SLC7A5

576. HMR_5482
   alanine [cytosol] + asparagine [extracellular] → alanine [extracellular] + asparagine [cytosol]
   Genes: SLC7A5

577. HMR_5609
   alanine [extracellular] + cysteine [cytosol] + Na+ [extracellular] → alanine [cytosol] + cysteine [extracellular] + Na+ [cytosol]
   Genes: SLC7A6 or SLC1A5 or SLC1A4

578. HMR_5483
   alanine [cytosol] + valine [extracellular] → alanine [extracellular] + valine [cytosol]
   Genes: SLC7A5

579. HMR_5610
   alanine [extracellular] + leucine [cytosol] + Na+ [extracellular] → alanine [cytosol] + leucine [extracellular] + Na+ [cytosol]
   Genes: SLC7A6 or SLC7A5

580. HMR_5484
   alanine [cytosol] + threonine [extracellular] → alanine [extracellular] + threonine [cytosol]
   Genes: SLC7A5

581. HMR_5611
   alanine [extracellular] + Na+ [extracellular] + proline [cytosol] → alanine [cytosol] + Na+ [cytosol] + proline [extracellular]
   Genes: SLC7A6 or SLC7A5

582. HMR_5485
   alanine [cytosol] + homoserine [extracellular] → alanine [extracellular] + homoserine [cytosol]
   Genes: SLC7A5

583. HMR_5612
   alanine [extracellular] + asparagine [cytosol] + Na+ [extracellular] → alanine [cytosol] + asparagine [extracellular] + Na+ [cytosol]
   Genes: SLC7A6 or SLC1A5

584. HMR_5486
   alanine [cytosol] + isoleucine [extracellular] → alanine [extracellular] + isoleucine [cytosol]
   Genes: SLC7A5

585. HMR_5613
   alanine [extracellular] + Na+ [extracellular] + valine [cytosol] → alanine [cytosol] + Na+ [cytosol] + valine [extracellular]
   Genes: SLC7A6 or SLC7A5

586. HMR_5587
   alanine [cytosol] + glycine [extracellular] + Na+ [extracellular] → alanine [extracellular] + glycine [cytosol] + Na+ [cytosol]
   Genes: SLC7A6 or SLC7A5

587. HMR_5614
   alanine [extracellular] + Na+ [extracellular] + threonine [cytosol] → alanine [cytosol] + Na+ [cytosol] + threonine [extracellular]
   Genes: SLC7A6 or SLC1A5 or SLC1A4

588. HMR_5618
   alanine [cytosol] + glutamine [extracellular] + Na+ [extracellular] → alanine [extracellular] + glutamine [cytosol] + Na+ [cytosol]
   Genes: SLC7A6 or SLC1A5

589. HMR_5615
   alanine [extracellular] + homoserine [cytosol] + Na+ [extracellular] → alanine [cytosol] + homoserine [extracellular] + Na+ [cytosol]
   Genes: SLC7A6 or SLC7A5

590. HMR_5633
   alanine [cytosol] + Na+ [extracellular] + serine [extracellular] → alanine [extracellular] + Na+ [cytosol] + serine [cytosol]
   Genes: SLC7A6 or SLC1A5 or SLC1A4

591. HMR_5616
   alanine [extracellular] + isoleucine [cytosol] + Na+ [extracellular] → alanine [cytosol] + isoleucine [extracellular] + Na+ [cytosol]
   Genes: SLC7A6 or SLC7A5

592. HMR_5648
   alanine [cytosol] + methionine [extracellular] + Na+ [extracellular] → alanine [extracellular] + methionine [cytosol] + Na+ [cytosol]
   Genes: SLC7A6 or SLC7A5

593. HMR_5832
   alanine [extracellular] + lysine [cytosol] + Na+ [extracellular] → alanine [cytosol] + lysine [extracellular] + Na+ [cytosol]
   Genes: SLC7A6

594. HMR_5663
   alanine [cytosol] + Na+ [extracellular] + tryptophan [extracellular] → alanine [extracellular] + Na+ [cytosol] + tryptophan [cytosol]
   Genes: SLC7A6 or SLC7A5

595. HMR_5833
   alanine [extracellular] + arginine [cytosol] + Na+ [extracellular] → alanine [cytosol] + arginine [extracellular] + Na+ [cytosol]
   Genes: SLC7A6

596. HMR_5678
   alanine [cytosol] + Na+ [extracellular] + phenylalanine [extracellular] → alanine [extracellular] + Na+ [cytosol] + phenylalanine [cytosol]
   Genes: SLC7A6

597. HMR_5834
   alanine [extracellular] + Na+ [extracellular] + ornithine [cytosol] → alanine [cytosol] + Na+ [cytosol] + ornithine [extracellular]
   Genes: SLC7A6

598. HMR_5693
   alanine [cytosol] + Na+ [extracellular] + tyrosine [extracellular] → alanine [extracellular] + Na+ [cytosol] + tyrosine [cytosol]
   Genes: SLC7A6

599. HMR_5835
   alanine [extracellular] + histidine [cytosol] + Na+ [extracellular] → alanine [cytosol] + histidine [extracellular] + Na+ [cytosol]
   Genes: SLC7A6

600. HMR_5708
   alanine [cytosol] + cysteine [extracellular] + Na+ [extracellular] → alanine [extracellular] + cysteine [cytosol] + Na+ [cytosol]
   Genes: SLC7A6 or SLC1A5 or SLC1A4

601. HMR_5836
   alanine [extracellular] + citrulline [cytosol] + Na+ [extracellular] → alanine [cytosol] + citrulline [extracellular] + Na+ [cytosol]
   Genes: SLC7A6

602. HMR_5723
   alanine [cytosol] + leucine [extracellular] + Na+ [extracellular] → alanine [extracellular] + leucine [cytosol] + Na+ [cytosol]
   Genes: SLC7A6

603. HMR_6372
   alanine [extracellular] + H+ [extracellular] → alanine [cytosol] + H+ [cytosol]
   Genes: SLC36A1 or SLC36A4

604. HMR_5738
   alanine [cytosol] + Na+ [extracellular] + proline [extracellular] → alanine [extracellular] + Na+ [cytosol] + proline [cytosol]
   Genes: SLC7A6

605. HMR_9591
   alanine [extracellular] + chloride [extracellular] + 2 Na+ [extracellular] → alanine [cytosol] + chloride [cytosol] + 2 Na+ [cytosol]
   Genes: SLC6A9 or SLC6A14

606. HMR_5753
   alanine [cytosol] + asparagine [extracellular] + Na+ [extracellular] → alanine [extracellular] + asparagine [cytosol] + Na+ [cytosol]
   Genes: SLC7A6 or SLC1A5

607. HMR 9605 (HMR_9605)
   alanine [extracellular] + H+ [cytosol] + Na+ [extracellular] → alanine [cytosol] + H+ [extracellular] + Na+ [cytosol]
   Genes: SLC38A5

608. HMR_5768
   alanine [cytosol] + Na+ [extracellular] + valine [extracellular] → alanine [extracellular] + Na+ [cytosol] + valine [cytosol]
   Genes: SLC7A6

609. Transport of Alanine by Y+Lat1 Or Y+Lat2 with Symporter of H (ALAyLATthc)
   alanine [extracellular] + arginine [cytosol] + H+ [extracellular] → alanine [cytosol] + arginine [extracellular] + H+ [cytosol]
   Genes: (SLC7A6 and SLC3A2) or (SLC7A7 and SLC3A2)

610. HMR_5783
   alanine [cytosol] + Na+ [extracellular] + threonine [extracellular] → alanine [extracellular] + Na+ [cytosol] + threonine [cytosol]
   Genes: SLC7A6 or SLC1A5 or SLC1A4

611. Transport of Hydroxy-Proline (4HPROLTASCT1)
   alanine [extracellular] + Na+ [extracellular] + trans-4-hydroxy-L-proline [cytosol] → alanine [cytosol] + Na+ [cytosol] + trans-4-hydroxy-L-proline [extracellular]
   Genes: SLC1A4

612. HMR_5798
   alanine [cytosol] + homoserine [extracellular] + Na+ [extracellular] → alanine [extracellular] + homoserine [cytosol] + Na+ [cytosol]
   Genes: SLC7A6

613. (reversible) (HMR_5458_REV)
   alanine [extracellular] + glycine [cytosol] → alanine [cytosol] + glycine [extracellular]
   Genes: SLC7A5 or SLC3A2

614. HMR_5813
   alanine [cytosol] + isoleucine [extracellular] + Na+ [extracellular] → alanine [extracellular] + isoleucine [cytosol] + Na+ [cytosol]
   Genes: SLC7A6

615. (reversible) (HMR_5473_REV)
   alanine [extracellular] + glutamine [cytosol] → alanine [cytosol] + glutamine [extracellular]
   Genes: SLC7A5 or SLC3A2

616. L-Alanine Reversible Transport via Proton Symport, Lysosomal (reversible) (ALAt2rL_REV)
   alanine [cytosol] + H+ [cytosol] → alanine [lysosome] + H+ [lysosome]
   Genes: SLC36A1

617. HMR_5064
   alanine [lysosome] → alanine [cytosol]
   Genes: SLC36A1

618. Hydrolysis of Alanylalanine (reversible) (No1) (ALAALACNc_REVNo1)
   2 alanine [cytosol] + 4.4803e-06 prot_Q96KP4 [extracellular] → H2O [cytosol] + D-Alanyl-D-Alanine [cytosol]
   Genes: CNDP2

619. Hydrolysis of Alanylalanine (No1) (ALAALACNcNo1)
   H2O [cytosol] + D-Alanyl-D-Alanine [cytosol] + 4.4803e-06 prot_Q96KP4 [extracellular] → 2 alanine [cytosol]
   Genes: CNDP2

620. L-Alanine Reversible Transport via Proton Symport, Lysosomal (ALAt2rL)
   alanine [lysosome] + H+ [lysosome] → alanine [cytosol] + H+ [cytosol]
   Genes: SLC36A1

621. HMR_5308
   glutamine [extracellular] + Na+ [extracellular] → glutamine [cytosol] + Na+ [cytosol]
   Genes: SLC1A5 or SLC38A1 or SLC38A2 or SLC38A4 or SLC6A14

622. HMR_5078
   glutamine [cytosol] → glutamine [extracellular]
   Genes: SLC7A2 or SLC7A5 or SLC36A1 or SLC7A1 or SLC43A1 or SLC7A7 or SLC43A2

623. HMR_5310
   glutamine [extracellular] + H+ [cytosol] + 2 Na+ [extracellular] → glutamine [cytosol] + H+ [extracellular] + 2 Na+ [cytosol]
   Genes: SLC38A5

624. HMR_5459
   glutamine [cytosol] + glycine [extracellular] → glutamine [extracellular] + glycine [cytosol]
   Genes: SLC7A5

625. HMR_5492
   cysteine [cytosol] + glutamine [extracellular] → cysteine [extracellular] + glutamine [cytosol]
   Genes: SLC7A5 and SLC3A2

626. HMR_5084
   cysteine [extracellular] → cysteine [cytosol]
   Genes: SLC7A2 or SLC7A5 or SLC36A1 or SLC7A1 or SLC43A1 or SLC7A7 or SLC43A2

627. HMR_5465
   cysteine [cytosol] + glycine [extracellular] → cysteine [extracellular] + glycine [cytosol]
   Genes: SLC7A5

628. HMR_5552
   asparagine [cytosol] + cysteine [extracellular] → asparagine [extracellular] + cysteine [cytosol]
   Genes: SLC7A5

629. HMR_5088
   asparagine [extracellular] → asparagine [cytosol]
   Genes: SLC7A2 or SLC7A5 or SLC36A1 or SLC7A1 or SLC43A1 or SLC7A7 or SLC43A2

630. HMR_5468
   asparagine [cytosol] + glycine [extracellular] → asparagine [extracellular] + glycine [cytosol]
   Genes: SLC7A5

631. HMR_5311
   asparagine [extracellular] + Na+ [extracellular] → asparagine [cytosol] + Na+ [cytosol]
   Genes: SLC38A1 or SLC38A2 or SLC38A4 or SLC6A14

632. HMR_5495
   asparagine [cytosol] + glutamine [extracellular] → asparagine [extracellular] + glutamine [cytosol]
   Genes: SLC7A5

633. HMR_5313
   asparagine [extracellular] + H+ [cytosol] + 2 Na+ [extracellular] → asparagine [cytosol] + H+ [extracellular] + 2 Na+ [cytosol]
   Genes: SLC38A5

634. HMR_5507
   asparagine [cytosol] + serine [extracellular] → asparagine [extracellular] + serine [cytosol]
   Genes: SLC7A5

635. HMR_5752
   asparagine [extracellular] + glycine [cytosol] + Na+ [extracellular] → asparagine [cytosol] + glycine [extracellular] + Na+ [cytosol]
   Genes: SLC7A6

636. HMR_5518
   asparagine [cytosol] + methionine [extracellular] → asparagine [extracellular] + methionine [cytosol]
   Genes: SLC7A5

637. HMR_5754
   asparagine [extracellular] + glutamine [cytosol] + Na+ [extracellular] → asparagine [cytosol] + glutamine [extracellular] + Na+ [cytosol]
   Genes: SLC7A6 or SLC1A5

638. HMR_5528
   asparagine [cytosol] + tryptophan [extracellular] → asparagine [extracellular] + tryptophan [cytosol]
   Genes: SLC7A5 or ABCA1

639. HMR_5755
   asparagine [extracellular] + Na+ [extracellular] + serine [cytosol] → asparagine [cytosol] + Na+ [cytosol] + serine [extracellular]
   Genes: SLC7A6 or SLC1A5

640. HMR_5537
   asparagine [cytosol] + phenylalanine [extracellular] → asparagine [extracellular] + phenylalanine [cytosol]
   Genes: SLC7A5 or ABCA1

641. HMR_5756
   asparagine [extracellular] + methionine [cytosol] + Na+ [extracellular] → asparagine [cytosol] + methionine [extracellular] + Na+ [cytosol]
   Genes: SLC7A6

642. HMR_5545
   asparagine [cytosol] + tyrosine [extracellular] → asparagine [extracellular] + tyrosine [cytosol]
   Genes: SLC7A5

643. HMR_5757
   asparagine [extracellular] + Na+ [extracellular] + tryptophan [cytosol] → asparagine [cytosol] + Na+ [cytosol] + tryptophan [extracellular]
   Genes: SLC7A6

644. HMR_5558
   asparagine [cytosol] + leucine [extracellular] → asparagine [extracellular] + leucine [cytosol]
   Genes: SLC7A5

645. HMR_5758
   asparagine [extracellular] + Na+ [extracellular] + phenylalanine [cytosol] → asparagine [cytosol] + Na+ [cytosol] + phenylalanine [extracellular]
   Genes: SLC7A6

646. HMR_5563
   asparagine [cytosol] + proline [extracellular] → asparagine [extracellular] + proline [cytosol]
   Genes: SLC7A5

647. HMR_5759
   asparagine [extracellular] + Na+ [extracellular] + tyrosine [cytosol] → asparagine [cytosol] + Na+ [cytosol] + tyrosine [extracellular]
   Genes: SLC7A6

648. HMR_5568
   asparagine [cytosol] + valine [extracellular] → asparagine [extracellular] + valine [cytosol]
   Genes: SLC7A5

649. HMR_5760
   asparagine [extracellular] + cysteine [cytosol] + Na+ [extracellular] → asparagine [cytosol] + cysteine [extracellular] + Na+ [cytosol]
   Genes: SLC7A6 or SLC1A5

650. HMR_5569
   asparagine [cytosol] + threonine [extracellular] → asparagine [extracellular] + threonine [cytosol]
   Genes: SLC7A5

651. HMR_5761
   asparagine [extracellular] + leucine [cytosol] + Na+ [extracellular] → asparagine [cytosol] + leucine [extracellular] + Na+ [cytosol]
   Genes: SLC7A6

652. HMR_5570
   asparagine [cytosol] + homoserine [extracellular] → asparagine [extracellular] + homoserine [cytosol]
   Genes: SLC7A5

653. HMR_5762
   asparagine [extracellular] + Na+ [extracellular] + proline [cytosol] → asparagine [cytosol] + Na+ [cytosol] + proline [extracellular]
   Genes: SLC7A6

654. HMR_5571
   asparagine [cytosol] + isoleucine [extracellular] → asparagine [extracellular] + isoleucine [cytosol]
   Genes: SLC7A5

655. HMR_5763
   asparagine [extracellular] + Na+ [extracellular] + valine [cytosol] → asparagine [cytosol] + Na+ [cytosol] + valine [extracellular]
   Genes: SLC7A6

656. HMR_5597
   asparagine [cytosol] + glycine [extracellular] + Na+ [extracellular] → asparagine [extracellular] + glycine [cytosol] + Na+ [cytosol]
   Genes: SLC7A6 or SLC7A5

657. HMR_5764
   asparagine [extracellular] + Na+ [extracellular] + threonine [cytosol] → asparagine [cytosol] + Na+ [cytosol] + threonine [extracellular]
   Genes: SLC7A6 or SLC1A5

658. HMR_5627
   asparagine [cytosol] + glutamine [extracellular] + Na+ [extracellular] → asparagine [extracellular] + glutamine [cytosol] + Na+ [cytosol]
   Genes: SLC7A6 or SLC1A5

659. HMR_5765
   asparagine [extracellular] + homoserine [cytosol] + Na+ [extracellular] → asparagine [cytosol] + homoserine [extracellular] + Na+ [cytosol]
   Genes: SLC7A6

660. HMR_5642
   asparagine [cytosol] + Na+ [extracellular] + serine [extracellular] → asparagine [extracellular] + Na+ [cytosol] + serine [cytosol]
   Genes: SLC7A6 or SLC1A5

661. HMR_5766
   asparagine [extracellular] + isoleucine [cytosol] + Na+ [extracellular] → asparagine [cytosol] + isoleucine [extracellular] + Na+ [cytosol]
   Genes: SLC7A6

662. HMR_5657
   asparagine [cytosol] + methionine [extracellular] + Na+ [extracellular] → asparagine [extracellular] + methionine [cytosol] + Na+ [cytosol]
   Genes: SLC7A6 or SLC7A5

663. HMR_5882
   asparagine [extracellular] + lysine [cytosol] + Na+ [extracellular] → asparagine [cytosol] + lysine [extracellular] + Na+ [cytosol]
   Genes: SLC7A6

664. HMR_5672
   asparagine [cytosol] + Na+ [extracellular] + tryptophan [extracellular] → asparagine [extracellular] + Na+ [cytosol] + tryptophan [cytosol]
   Genes: SLC7A6 or SLC7A5

665. HMR_5883
   arginine [cytosol] + asparagine [extracellular] + Na+ [extracellular] → arginine [extracellular] + asparagine [cytosol] + Na+ [cytosol]
   Genes: SLC7A6

666. HMR_5068
   arginine [extracellular] → arginine [cytosol]
   Genes: SLC7A2 or SLC38A4 or SLC7A1

667. HMR_5578
   arginine [cytosol] + lysine [extracellular] → arginine [extracellular] + lysine [cytosol]
   Genes: SLC7A6 or SLC7A5 or SLC3A2

668. HMR_9592
   arginine [extracellular] + chloride [extracellular] + 2 Na+ [extracellular] → arginine [cytosol] + chloride [cytosol] + 2 Na+ [cytosol]
   Genes: SLC6A9 or SLC6A14

669. HMR_5582
   arginine [cytosol] + ornithine [extracellular] → arginine [extracellular] + ornithine [cytosol]
   Genes: SLC7A6 or SLC7A5

670. Putrescine Export via Putrescine/Arginine Exchanger (PTRCARGte), EC 3.6.3.44
   arginine [extracellular] + putrescine [cytosol] → arginine [cytosol] + putrescine [extracellular]
   Genes: SLC7A7 and SLC3A2

671. HMR_5583
   arginine [cytosol] + histidine [extracellular] → arginine [extracellular] + histidine [cytosol]
   Genes: SLC7A6 or SLC7A5

672. Transport by Y+Lat-2 into Extracellular Space (ARGN1ASPMDte)
   arginine [extracellular] + N1-acetylspermidine [cytosol] → arginine [cytosol] + N1-acetylspermidine [extracellular]
   Genes: SLC7A6 and SLC3A2

673. HMR_5584
   arginine [cytosol] + citrulline [extracellular] → arginine [extracellular] + citrulline [cytosol]
   Genes: SLC7A6 or SLC7A5

674. (reversible) (HMR_5578_REV)
   arginine [extracellular] + lysine [cytosol] → arginine [cytosol] + lysine [extracellular]
   Genes: SLC7A6 or SLC7A5 or SLC3A2

675. HMR_5828
   arginine [cytosol] + glycine [extracellular] + Na+ [extracellular] → arginine [extracellular] + glycine [cytosol] + Na+ [cytosol]
   Genes: SLC7A6

676. (reversible) (HMR_5582_REV)
   arginine [extracellular] + ornithine [cytosol] → arginine [cytosol] + ornithine [extracellular]
   Genes: SLC7A6 or SLC7A5

677. HMR_5838
   arginine [cytosol] + glutamine [extracellular] + Na+ [extracellular] → arginine [extracellular] + glutamine [cytosol] + Na+ [cytosol]
   Genes: SLC7A6

678. (reversible) (HMR_5583_REV)
   arginine [extracellular] + histidine [cytosol] → arginine [cytosol] + histidine [extracellular]
   Genes: SLC7A6 or SLC7A5

679. HMR_5843
   arginine [cytosol] + Na+ [extracellular] + serine [extracellular] → arginine [extracellular] + Na+ [cytosol] + serine [cytosol]
   Genes: SLC7A6

680. (reversible) (HMR_5584_REV)
   arginine [extracellular] + citrulline [cytosol] → arginine [cytosol] + citrulline [extracellular]
   Genes: SLC7A6 or SLC7A5

681. HMR_5848
   arginine [cytosol] + methionine [extracellular] + Na+ [extracellular] → arginine [extracellular] + methionine [cytosol] + Na+ [cytosol]
   Genes: SLC7A6

682. HMR_5073
   methionine [cytosol] → methionine [extracellular]
   Genes: SLC7A2 or SLC7A5 or SLC36A1 or SLC7A1 or SLC43A1 or SLC7A7 or SLC43A2

683. HMR_5324
   methionine [extracellular] + Na+ [extracellular] → methionine [cytosol] + Na+ [cytosol]
   Genes: SLC38A1 or SLC38A2 or SLC38A4 or SLC22A5 or SLC6A14

684. HMR_5500
   methionine [cytosol] + serine [extracellular] → methionine [extracellular] + serine [cytosol]
   Genes: SLC7A5

685. HMR_5488
   glutamine [cytosol] + methionine [extracellular] → glutamine [extracellular] + methionine [cytosol]
   Genes: SLC7A5

686. HMR_5617
   glutamine [extracellular] + glycine [cytosol] + Na+ [extracellular] → glutamine [cytosol] + glycine [extracellular] + Na+ [cytosol]
   Genes: SLC7A6 or SLC7A5

687. HMR_5487
   glutamine [cytosol] + serine [extracellular] → glutamine [extracellular] + serine [cytosol]
   Genes: SLC7A5 or SLC3A2

688. HMR_5619
   glutamine [extracellular] + Na+ [extracellular] + serine [cytosol] → glutamine [cytosol] + Na+ [cytosol] + serine [extracellular]
   Genes: SLC7A6 or SLC1A5

689. HMR_5489
   glutamine [cytosol] + tryptophan [extracellular] → glutamine [extracellular] + tryptophan [cytosol]
   Genes: SLC7A5

690. HMR_5620
   glutamine [extracellular] + methionine [cytosol] + Na+ [extracellular] → glutamine [cytosol] + methionine [extracellular] + Na+ [cytosol]
   Genes: SLC7A6 or SLC7A5

691. HMR_5490
   glutamine [cytosol] + phenylalanine [extracellular] → glutamine [extracellular] + phenylalanine [cytosol]
   Genes: SLC7A5

692. HMR_5621
   glutamine [extracellular] + Na+ [extracellular] + tryptophan [cytosol] → glutamine [cytosol] + Na+ [cytosol] + tryptophan [extracellular]
   Genes: SLC7A6 or SLC7A5

693. HMR_5491
   glutamine [cytosol] + tyrosine [extracellular] → glutamine [extracellular] + tyrosine [cytosol]
   Genes: SLC7A5

694. HMR_5622
   glutamine [extracellular] + Na+ [extracellular] + phenylalanine [cytosol] → glutamine [cytosol] + Na+ [cytosol] + phenylalanine [extracellular]
   Genes: SLC7A6 or SLC7A5

695. HMR_5493
   glutamine [cytosol] + leucine [extracellular] → glutamine [extracellular] + leucine [cytosol]
   Genes: SLC7A5

696. HMR_5623
   glutamine [extracellular] + Na+ [extracellular] + tyrosine [cytosol] → glutamine [cytosol] + Na+ [cytosol] + tyrosine [extracellular]
   Genes: SLC7A6 or SLC7A5

697. HMR_5494
   glutamine [cytosol] + proline [extracellular] → glutamine [extracellular] + proline [cytosol]
   Genes: SLC7A5

698. HMR_5624
   cysteine [cytosol] + glutamine [extracellular] + Na+ [extracellular] → cysteine [extracellular] + glutamine [cytosol] + Na+ [cytosol]
   Genes: SLC7A6 or SLC1A5